Cardiolipin Biosynthesis CL(10:0/14:0/18:2(9Z,11Z)/i-22:0) (SMP0177548, PW179240)

Organism: Homo sapiens
Category: Metabolic

Description:
Cardiolipin (CL) is an important component of the inner mitochondrial membrane where it constitutes about 20% of the total lipid composition. It is essential for the optimal function of numerous enzymes that are involved in mitochondrial energy metabolism (Wikipedia). Cardiolipin biosynthesis occurs mainly in the mitochondria, but there also exists an alternative synthesis route for CDP-diacylglycerol that takes place in the endoplasmic reticulum. This second route may supplement this pathway. All membrane-localized enzymes are coloured dark green in the image. First, dihydroxyacetone phosphate (or glycerone phosphate) from glycolysis is used by the cytosolic enzyme glycerol-3-phosphate dehydrogenase [NAD(+)] to synthesize sn-glycerol 3-phosphate. Second, the mitochondrial outer membrane enzyme glycerol-3-phosphate acyltransferase esterifies an acyl-group to the sn-1 position of sn-glycerol 3-phosphate to form 1-acyl-sn-glycerol 3-phosphate (lysophosphatidic acid or LPA). Third, the enzyme 1-acyl-sn-glycerol-3-phosphate acyltransferase converts LPA into phosphatidic acid (PA or 1,2-diacyl-sn-glycerol 3-phosphate) by esterifying an acyl-group to the sn-2 position of the glycerol backbone. PA is then transferred to the inner mitochondrial membrane to continue cardiolipin synthesis. Fourth, magnesium-dependent phosphatidate cytidylyltransferase catalyzes the conversion of PA into CDP-diacylglycerol. Fifth, CDP-diacylglycerol--glycerol-3-phosphate 3-phosphatidyltransferase synthesizes phosphatidylglycerophosphate (PGP). Sixth, phosphatidylglycerophosphatase and protein-tyrosine phosphatase dephosphorylates PGP to form phosphatidylglycerol (PG). Last, cardiolipin synthase catalyzes the synthesis of cardiolipin by transferring a phosphatidyl group from a second CDP-diacylglycerol to PG. It requires a divalent metal cation cofactor.

Reactions among these elements:
1. Dihydroxyacetone phosphate + NADH => Glycerol 3-phosphate + NAD; enzyme: Glycerol-3-phosphate dehydrogenase [NAD(+)], cytoplasmic (GPD1)
2. Decanoyl-CoA + Glycerol 3-phosphate => Coenzyme A + LysoPA(10:0/0:0); enzyme: Glycerol-3-phosphate acyltransferase (GPAM), glycerol-3-phosphate acyltransferase
3. LysoPA(10:0/0:0) + Tetradecanoyl-CoA  => Coenzyme A + PA(10:0/14:0); enzyme: 1-Acyl-sn-glycerol-3-phosphate acyltransferase epsilon

Proteins:
Glycerol-3-phosphate dehydrogenase [NAD(+)], cytoplasmic (GPD1, P21695); 1-Acyl-sn-glycerol-3-phosphate acyltransferase epsilon (AGPAT5, Q9NUQ2); Phosphatidate cytidylyltransferase 2 (CDS2, O95674); CDP-diacylglycerol--glycerol-3-phosphate 3-phosphatidyltransferase, mitochondrial (PGS1, Q32NB8); Phosphatidylglycerophosphatase and protein-tyrosine phosphatase 1 (PTPMT1, Q8WUK0); Cardiolipin synthase (CRLS1, Q9UJA2); Glycerol-3-phosphate acyltransferase

Genes in the diagram:
GPAM

Metabolites:
CDP-DG(10:0/14:0); CDP-DG(18:2(9Z,11Z)/i-22:0); Coenzyme A; Cytidine monophosphate; Cytidine triphosphate; Decanoyl-CoA; Dihydroxyacetone phosphate; Glycerol 3-phosphate; Hydrogen Ion; LysoPA(10:0/0:0); NAD; NADH; PA(10:0/14:0); PG(16:0/16:0); PGP(10:0/14:0); Phosphate; Pyrophosphate; Tetradecanoyl-CoA ; Water

References:
PMID 16678169, PMID 21173190, PMID 22409430, PMID 18238778, PMID 24549054, PMID 7772607, PMID 14702039, PMID 17974005